filtered-Reactions.tbl (DriesClose/Validation-PaRMMoSaHN): phosphopantothenate biosynthesis II
Organism: an organism or community that the file does not name
3 reactions and 1 gene.

1. ATP:pantothenate 4'-phosphotransferase, EC 2.7.1.33
   ATP + Pantetheine -> H+ + ADP + Phosphopantetheine  (cytosol)
   Genes: EABAIN_07445

2. ATP:pantothenate 4'-phosphotransferase, EC 2.7.1.33
   ATP + N-Pantothenoylcysteine -> H+ + ADP + (R)-4'-Phosphopantothenoyl-L-cysteine  (cytosol)
   Genes: EABAIN_07445

3. ATP:pantothenate 4'-phosphotransferase, EC 2.7.1.33
   ATP + PAN -> H+ + ADP + 4-phosphopantothenate  (cytosol)
   Genes: EABAIN_07445